Metabolic pathways - Shigella boydii Sb227 (serotype 4) (part 1 of 9)
KEGG pathway sbo01100
Organism: Shigella boydii Sb227 (serotype 4) (Prokaryotes > Bacteria > Enterobacteria > Shigella)
Projected from a reference pathway through KEGG orthologs, so not all of it need apply to this organism.
Class: Pathway map

Fatty acid biosynthesis, elongation (module M00083, complete in this genome)
1. Acetyl-[acyl-carrier protein] + Malonyl-[acyl-carrier protein] <=> Acetoacetyl-[acp]. Acetyl-[acyl-carrier protein] + Malonyl-[acyl-carrier protein] <=> Acetoacetyl-[acp] + CO2 + Acyl-carrier protein (R04355, EC 2.3.1.179, 2.3.1.41). Catalysed by 3-oxoacyl-[acyl-carrier-protein] synthase I: fabB (SBO_2360); 3-oxoacyl-[acyl-carrier-protein] synthase II: fabF (SBO_1968).
2. Acetoacetyl-[acp] <=> (3R)-3-Hydroxybutanoyl-[acyl-carrier protein]. (3R)-3-Hydroxybutanoyl-[acyl-carrier protein] + NADP+ <=> Acetoacetyl-[acp] + NADPH + H+ (R04533, EC 1.1.1.100). Catalysed by 3-oxoacyl-[acyl-carrier protein] reductase: fabG (SBO_1970).
3. (3R)-3-Hydroxybutanoyl-[acyl-carrier protein] <=> But-2-enoyl-[acyl-carrier protein]. (3R)-3-Hydroxybutanoyl-[acyl-carrier protein] <=> But-2-enoyl-[acyl-carrier protein] + H2O (R04428, EC 4.2.1.59). Catalysed by 3-hydroxyacyl-[acyl-carrier protein] dehydratase / trans-2-decenoyl-[acyl-carrier protein] isomerase: fabA (SBO_2277); 3-hydroxyacyl-[acyl-carrier-protein] dehydratase: fabZ (SBO_0168).
4. But-2-enoyl-[acyl-carrier protein] <=> Butyryl-[acp]. Butyryl-[acp] + NAD+ <=> But-2-enoyl-[acyl-carrier protein] + NADH + H+ (R04429, EC 1.3.1.9). Catalysed by enoyl-[acyl-carrier protein] reductase I: fabI (SBO_1774). Alternatively: Butyryl-[acp] + NADP+ <=> But-2-enoyl-[acyl-carrier protein] + NADPH + H+ (R04430, EC 1.3.1.10). Catalysed by enoyl-[acyl-carrier protein] reductase I: fabI.
5. Butyryl-[acp] + Malonyl-[acyl-carrier protein] <=> 3-Oxohexanoyl-[acp]. Butyryl-[acp] + Malonyl-[acyl-carrier protein] <=> 3-Oxohexanoyl-[acp] + CO2 + Acyl-carrier protein (R04952, EC 2.3.1.179, 2.3.1.41). Catalysed by 3-oxoacyl-[acyl-carrier-protein] synthase I: fabB; 3-oxoacyl-[acyl-carrier-protein] synthase II: fabF.
6. 3-Oxohexanoyl-[acp] <=> (3R)-3-Hydroxyhexanoyl-[acyl-carrier protein]. (3R)-3-Hydroxyhexanoyl-[acyl-carrier protein] + NADP+ <=> 3-Oxohexanoyl-[acp] + NADPH + H+ (R04953, EC 1.1.1.100). Catalysed by 3-oxoacyl-[acyl-carrier protein] reductase: fabG.
7. (3R)-3-Hydroxyhexanoyl-[acyl-carrier protein] <=> trans-Hex-2-enoyl-[acp]. (3R)-3-Hydroxyhexanoyl-[acyl-carrier protein] <=> trans-Hex-2-enoyl-[acp] + H2O (R04954, EC 4.2.1.59). Catalysed by 3-hydroxyacyl-[acyl-carrier protein] dehydratase / trans-2-decenoyl-[acyl-carrier protein] isomerase: fabA; 3-hydroxyacyl-[acyl-carrier-protein] dehydratase: fabZ.
8. trans-Hex-2-enoyl-[acp] <=> Hexanoyl-[acp]. Hexanoyl-[acp] + NAD+ <=> trans-Hex-2-enoyl-[acp] + NADH + H+ (R04955, EC 1.3.1.9). Catalysed by enoyl-[acyl-carrier protein] reductase I: fabI. Alternatively: Hexanoyl-[acp] + NADP+ <=> trans-Hex-2-enoyl-[acp] + NADPH + H+ (R04956, EC 1.3.1.10). Catalysed by enoyl-[acyl-carrier protein] reductase I: fabI.
9. Hexanoyl-[acp] + Malonyl-[acyl-carrier protein] <=> 3-Oxooctanoyl-[acp]. Hexanoyl-[acp] + Malonyl-[acyl-carrier protein] <=> 3-Oxooctanoyl-[acp] + CO2 + Acyl-carrier protein (R04957, EC 2.3.1.179, 2.3.1.41). Catalysed by 3-oxoacyl-[acyl-carrier-protein] synthase I: fabB; 3-oxoacyl-[acyl-carrier-protein] synthase II: fabF.
10. 3-Oxooctanoyl-[acp] <=> (3R)-3-Hydroxyoctanoyl-[acyl-carrier protein]. (3R)-3-Hydroxyoctanoyl-[acyl-carrier protein] + NADP+ <=> 3-Oxooctanoyl-[acp] + NADPH + H+ (R04536, EC 1.1.1.100). Catalysed by 3-oxoacyl-[acyl-carrier protein] reductase: fabG.
11. (3R)-3-Hydroxyoctanoyl-[acyl-carrier protein] <=> trans-Oct-2-enoyl-[acp]. (3R)-3-Hydroxyoctanoyl-[acyl-carrier protein] <=> trans-Oct-2-enoyl-[acp] + H2O (R04537, EC 4.2.1.59). Catalysed by 3-hydroxyacyl-[acyl-carrier protein] dehydratase / trans-2-decenoyl-[acyl-carrier protein] isomerase: fabA; 3-hydroxyacyl-[acyl-carrier-protein] dehydratase: fabZ.
12. trans-Oct-2-enoyl-[acp] <=> Octanoyl-[acp]. Octanoyl-[acp] + NAD+ <=> trans-Oct-2-enoyl-[acp] + NADH + H+ (R04958, EC 1.3.1.9). Catalysed by enoyl-[acyl-carrier protein] reductase I: fabI. Alternatively: Octanoyl-[acp] + NADP+ <=> trans-Oct-2-enoyl-[acp] + NADPH + H+ (R04959, EC 1.3.1.10). Catalysed by enoyl-[acyl-carrier protein] reductase I: fabI.
13. Octanoyl-[acp] + Malonyl-[acyl-carrier protein] <=> 3-Oxodecanoyl-[acp]. Octanoyl-[acp] + Malonyl-[acyl-carrier protein] <=> 3-Oxodecanoyl-[acp] + CO2 + Acyl-carrier protein (R04960, EC 2.3.1.179, 2.3.1.41). Catalysed by 3-oxoacyl-[acyl-carrier-protein] synthase I: fabB; 3-oxoacyl-[acyl-carrier-protein] synthase II: fabF.
14. 3-Oxodecanoyl-[acp] <=> (3R)-3-Hydroxydecanoyl-[acyl-carrier protein]. (3R)-3-Hydroxydecanoyl-[acyl-carrier protein] + NADP+ <=> 3-Oxodecanoyl-[acp] + NADPH (R04534, EC 1.1.1.100). Catalysed by 3-oxoacyl-[acyl-carrier protein] reductase: fabG.
15. (3R)-3-Hydroxydecanoyl-[acyl-carrier protein] <=> trans-Dec-2-enoyl-[acp]. (3R)-3-Hydroxydecanoyl-[acyl-carrier protein] <=> trans-Dec-2-enoyl-[acp] + H2O (R04535, EC 4.2.1.59). Catalysed by 3-hydroxyacyl-[acyl-carrier protein] dehydratase / trans-2-decenoyl-[acyl-carrier protein] isomerase: fabA; 3-hydroxyacyl-[acyl-carrier-protein] dehydratase: fabZ.
16. trans-Dec-2-enoyl-[acp] <=> Decanoyl-[acp]. Decanoyl-[acp] + NAD+ <=> trans-Dec-2-enoyl-[acp] + NADH + H+ (R04961, EC 1.3.1.9). Catalysed by enoyl-[acyl-carrier protein] reductase I: fabI. Alternatively: Decanoyl-[acp] + NADP+ <=> trans-Dec-2-enoyl-[acp] + NADPH + H+ (R04962, EC 1.3.1.10). Catalysed by enoyl-[acyl-carrier protein] reductase I: fabI.
17. Decanoyl-[acp] + Malonyl-[acyl-carrier protein] <=> 3-Oxododecanoyl-[acp]. Decanoyl-[acp] + Malonyl-[acyl-carrier protein] <=> 3-Oxododecanoyl-[acp] + CO2 + Acyl-carrier protein (R04963, EC 2.3.1.179, 2.3.1.41). Catalysed by 3-oxoacyl-[acyl-carrier-protein] synthase I: fabB; 3-oxoacyl-[acyl-carrier-protein] synthase II: fabF.
18. 3-Oxododecanoyl-[acp] <=> (3R)-3-Hydroxydodecanoyl-[acyl-carrier protein]. (3R)-3-Hydroxydodecanoyl-[acyl-carrier protein] + NADP+ <=> 3-Oxododecanoyl-[acp] + NADPH + H+ (R04964, EC 1.1.1.100). Catalysed by 3-oxoacyl-[acyl-carrier protein] reductase: fabG.
19. (3R)-3-Hydroxydodecanoyl-[acyl-carrier protein] <=> trans-Dodec-2-enoyl-[acp]. (3R)-3-Hydroxydodecanoyl-[acyl-carrier protein] <=> trans-Dodec-2-enoyl-[acp] + H2O (R04965, EC 4.2.1.59). Catalysed by 3-hydroxyacyl-[acyl-carrier protein] dehydratase / trans-2-decenoyl-[acyl-carrier protein] isomerase: fabA; 3-hydroxyacyl-[acyl-carrier-protein] dehydratase: fabZ.
20. trans-Dodec-2-enoyl-[acp] <=> Dodecanoyl-[acyl-carrier protein]. Dodecanoyl-[acyl-carrier protein] + NAD+ <=> trans-Dodec-2-enoyl-[acp] + NADH + H+ (R04724, EC 1.3.1.9). Catalysed by enoyl-[acyl-carrier protein] reductase I: fabI. Alternatively: Dodecanoyl-[acyl-carrier protein] + NADP+ <=> trans-Dodec-2-enoyl-[acp] + NADPH + H+ (R04725, EC 1.3.1.10). Catalysed by enoyl-[acyl-carrier protein] reductase I: fabI.
21. Dodecanoyl-[acyl-carrier protein] + Malonyl-[acyl-carrier protein] <=> 3-Oxotetradecanoyl-[acp]. Dodecanoyl-[acyl-carrier protein] + Malonyl-[acyl-carrier protein] <=> 3-Oxotetradecanoyl-[acp] + CO2 + Acyl-carrier protein (R04726, EC 2.3.1.179, 2.3.1.41). Catalysed by 3-oxoacyl-[acyl-carrier-protein] synthase I: fabB; 3-oxoacyl-[acyl-carrier-protein] synthase II: fabF.
22. 3-Oxotetradecanoyl-[acp] <=> (3R)-3-Hydroxytetradecanoyl-[acyl-carrier protein]. (3R)-3-Hydroxytetradecanoyl-[acyl-carrier protein] + NADP+ <=> 3-Oxotetradecanoyl-[acp] + NADPH + H+ (R04566, EC 1.1.1.100). Catalysed by 3-oxoacyl-[acyl-carrier protein] reductase: fabG.
23. (3R)-3-Hydroxytetradecanoyl-[acyl-carrier protein] <=> trans-Tetradec-2-enoyl-[acp]. (3R)-3-Hydroxytetradecanoyl-[acyl-carrier protein] <=> trans-Tetradec-2-enoyl-[acp] + H2O (R04568, EC 4.2.1.59). Catalysed by 3-hydroxyacyl-[acyl-carrier protein] dehydratase / trans-2-decenoyl-[acyl-carrier protein] isomerase: fabA; 3-hydroxyacyl-[acyl-carrier-protein] dehydratase: fabZ.
24. trans-Tetradec-2-enoyl-[acp] <=> Tetradecanoyl-[acp]. Tetradecanoyl-[acp] + NAD+ <=> trans-Tetradec-2-enoyl-[acp] + NADH + H+ (R04966, EC 1.3.1.9). Catalysed by enoyl-[acyl-carrier protein] reductase I: fabI. Alternatively: Tetradecanoyl-[acp] + NADP+ <=> trans-Tetradec-2-enoyl-[acp] + NADPH + H+ (R04967, EC 1.3.1.10). Catalysed by enoyl-[acyl-carrier protein] reductase I: fabI.
25. Tetradecanoyl-[acp] + Malonyl-[acyl-carrier protein] <=> 3-Oxohexadecanoyl-[acp]. Tetradecanoyl-[acp] + Malonyl-[acyl-carrier protein] <=> 3-Oxohexadecanoyl-[acp] + CO2 + Acyl-carrier protein (R04968, EC 2.3.1.179, 2.3.1.41). Catalysed by 3-oxoacyl-[acyl-carrier-protein] synthase I: fabB; 3-oxoacyl-[acyl-carrier-protein] synthase II: fabF.
26. 3-Oxohexadecanoyl-[acp] <=> (3R)-3-Hydroxypalmitoyl-[acyl-carrier protein]. (3R)-3-Hydroxypalmitoyl-[acyl-carrier protein] + NADP+ <=> 3-Oxohexadecanoyl-[acp] + NADPH + H+ (R04543, EC 1.1.1.100). Catalysed by 3-oxoacyl-[acyl-carrier protein] reductase: fabG.
27. (3R)-3-Hydroxypalmitoyl-[acyl-carrier protein] <=> trans-Hexadec-2-enoyl-[acp]. (3R)-3-Hydroxypalmitoyl-[acyl-carrier protein] <=> trans-Hexadec-2-enoyl-[acp] + H2O (R04544, EC 4.2.1.59). Catalysed by 3-hydroxyacyl-[acyl-carrier protein] dehydratase / trans-2-decenoyl-[acyl-carrier protein] isomerase: fabA; 3-hydroxyacyl-[acyl-carrier-protein] dehydratase: fabZ.
28. trans-Hexadec-2-enoyl-[acp] <=> Hexadecanoyl-[acp]. Hexadecanoyl-[acp] + NAD+ <=> trans-Hexadec-2-enoyl-[acp] + NADH + H+ (R04969, EC 1.3.1.9). Catalysed by enoyl-[acyl-carrier protein] reductase I: fabI. Alternatively: Hexadecanoyl-[acp] + NADP+ <=> trans-Hexadec-2-enoyl-[acp] + NADPH + H+ (R04970, EC 1.3.1.10). Catalysed by enoyl-[acyl-carrier protein] reductase I: fabI.

Tetrahydrofolate biosynthesis, GTP => THF (module M00126, complete in this genome)
1. GTP <=> Formamidopyrimidine nucleoside triphosphate. GTP + H2O <=> Formamidopyrimidine nucleoside triphosphate (R00428, EC 3.5.4.16). Catalysed by GTP cyclohydrolase IA: folE (SBO_2174).
2. Formamidopyrimidine nucleoside triphosphate <=> 2,5-Diaminopyrimidine nucleoside triphosphate. Formamidopyrimidine nucleoside triphosphate + H2O <=> 2,5-Diaminopyrimidine nucleoside triphosphate + Formate (R05046, EC 3.5.4.16). Catalysed by GTP cyclohydrolase IA: folE.
3. 2,5-Diaminopyrimidine nucleoside triphosphate <=> 2,5-Diamino-6-(5'-triphosphoryl-3',4'-trihydroxy-2'-oxopentyl)-amino-4-oxopyrimidine (R05048, EC 3.5.4.16). Catalysed by GTP cyclohydrolase IA: folE.
4. 2,5-Diamino-6-(5'-triphosphoryl-3',4'-trihydroxy-2'-oxopentyl)-amino-4-oxopyrimidine <=> 7,8-Dihydroneopterin 3'-triphosphate. 7,8-Dihydroneopterin 3'-triphosphate + H2O <=> 2,5-Diamino-6-(5'-triphosphoryl-3',4'-trihydroxy-2'-oxopentyl)-amino-4-oxopyrimidine (R04639, EC 3.5.4.16). Catalysed by GTP cyclohydrolase IA: folE.
5. 7,8-Dihydroneopterin 3'-triphosphate <=> Dihydroneopterin phosphate. 7,8-Dihydroneopterin 3'-triphosphate + H2O <=> Dihydroneopterin phosphate + Diphosphate (R04638, EC 3.6.1.67). Catalysed by dihydroneopterin triphosphate diphosphatase: ntpA (SBO_1188).
6. Dihydroneopterin phosphate <=> 7,8-Dihydroneopterin. Reaction R04621. No gene is listed for this step.
  Alternative to steps 5-6: 7,8-Dihydroneopterin 3'-triphosphate <=> 7,8-Dihydroneopterin. 7,8-Dihydroneopterin 3'-triphosphate + 3 H2O <=> 7,8-Dihydroneopterin + 3 Orthophosphate (R04620, EC 3.1.3.1). Catalysed by alkaline phosphatase: phoA (SBO_0278).
7. 7,8-Dihydroneopterin <=> 6-(Hydroxymethyl)-7,8-dihydropterin. 7,8-Dihydroneopterin <=> Glycolaldehyde + 6-(Hydroxymethyl)-7,8-dihydropterin (R03504, EC 4.1.2.25). Catalysed by 7,8-dihydroneopterin aldolase/epimerase/oxygenase: ygiG (SBO_2914).
8. 6-(Hydroxymethyl)-7,8-dihydropterin <=> 6-Hydroxymethyl-7,8-dihydropterin diphosphate. ATP + 6-(Hydroxymethyl)-7,8-dihydropterin <=> AMP + 6-Hydroxymethyl-7,8-dihydropterin diphosphate (R03503, EC 2.7.6.3). Catalysed by 2-amino-4-hydroxy-6-hydroxymethyldihydropteridine diphosphokinase: folK (SBO_0131).
9. From the product of step 7: 6-(Hydroxymethyl)-7,8-dihydropterin <=> Dihydropteroate. 6-(Hydroxymethyl)-7,8-dihydropterin + 4-Aminobenzoate <=> Dihydropteroate + H2O (R03066, EC 2.5.1.15). Catalysed by dihydropteroate synthase: folP (SBO_3205).
10. From the product of step 8: 6-Hydroxymethyl-7,8-dihydropterin diphosphate <=> Dihydropteroate. 6-Hydroxymethyl-7,8-dihydropterin diphosphate + 4-Aminobenzoate <=> Diphosphate + Dihydropteroate (R03067, EC 2.5.1.15). Catalysed by dihydropteroate synthase: folP.
11. Dihydropteroate <=> Dihydrofolate. ATP + Dihydropteroate + L-Glutamate <=> ADP + Orthophosphate + Dihydrofolate (R02237, EC 6.3.2.12, 6.3.2.17). Catalysed by dihydrofolate synthase / folylpolyglutamate synthase: folC (SBO_2352).
12. Dihydrofolate <=> Tetrahydrofolate. Tetrahydrofolate + NAD+ <=> Dihydrofolate + NADH + H+ (R00936, EC 1.5.1.3). Catalysed by dihydrofolate reductase: folA (SBO_0037); dihydromonapterin reductase / dihydrofolate reductase: ydgB (SBO_1530). Alternatively: Tetrahydrofolate + NADP+ <=> Dihydrofolate + NADPH + H+ (R00939, EC 1.5.1.3). Catalysed by dihydrofolate reductase: folA; dihydromonapterin reductase / dihydrofolate reductase: ydgB.

Citrate cycle (TCA cycle, Krebs cycle) (module M00009, complete in this genome)
1. Acetyl-CoA + Oxaloacetate <=> Citrate. Citrate + CoA <=> Acetyl-CoA + H2O + Oxaloacetate (R00351, EC 2.3.3.1). Catalysed by citrate synthase: gltA (SBO_0578).
2. Citrate <=> Isocitrate. Citrate <=> cis-Aconitate + H2O (R01325, EC 4.2.1.3). Catalysed by aconitate hydratase: ybhJ (SBO_0658); aconitate hydratase 2 / 2-methylisocitrate dehydratase: acnB (SBO_0107). Then: Isocitrate <=> cis-Aconitate + H2O (R01900, EC 4.2.1.3). Catalysed by aconitate hydratase: ybhJ; aconitate hydratase 2 / 2-methylisocitrate dehydratase: acnB. Alternatively: Citrate <=> Isocitrate (R01324, EC 4.2.1.3). Catalysed by aconitate hydratase: ybhJ; aconitate hydratase 2 / 2-methylisocitrate dehydratase: acnB.
3. Isocitrate <=> 2-Oxoglutarate. Isocitrate + NADP+ <=> Oxalosuccinate + NADPH + H+ (R01899, EC 1.1.1.42). Catalysed by isocitrate dehydrogenase: icdA (SBO_1903). Then: Oxalosuccinate <=> 2-Oxoglutarate + CO2 (R00268, EC 1.1.1.42). Catalysed by isocitrate dehydrogenase: icdA. Alternatively: Isocitrate + NADP+ <=> 2-Oxoglutarate + CO2 + NADPH + H+ (R00267, EC 1.1.1.42). Catalysed by isocitrate dehydrogenase: icdA.
4. 2-Oxoglutarate + Enzyme N6-(lipoyl)lysine => [Dihydrolipoyllysine-residue succinyltransferase] S-succinyldihydrolipoyllysine. 2-Oxoglutarate + Thiamin diphosphate <=> 3-Carboxy-1-hydroxypropyl-ThPP + CO2 (R00621, EC 1.2.4.2). Catalysed by 2-oxoglutarate dehydrogenase E1 component: sucA (SBO_0584). Then: 3-Carboxy-1-hydroxypropyl-ThPP + Enzyme N6-(lipoyl)lysine <=> [Dihydrolipoyllysine-residue succinyltransferase] S-succinyldihydrolipoyllysine + Thiamin diphosphate (R03316, EC 1.2.4.2). Catalysed by 2-oxoglutarate dehydrogenase E1 component: sucA. Alternatively: 2-Oxoglutarate + Enzyme N6-(lipoyl)lysine <=> [Dihydrolipoyllysine-residue succinyltransferase] S-succinyldihydrolipoyllysine + CO2 (R01700, EC 1.2.4.2). Catalysed by 2-oxoglutarate dehydrogenase E1 component: sucA.
5. [Dihydrolipoyllysine-residue succinyltransferase] S-succinyldihydrolipoyllysine => Succinyl-CoA + Enzyme N6-(dihydrolipoyl)lysine. Succinyl-CoA + Enzyme N6-(dihydrolipoyl)lysine <=> CoA + [Dihydrolipoyllysine-residue succinyltransferase] S-succinyldihydrolipoyllysine (R02570, EC 2.3.1.61). Catalysed by 2-oxoglutarate dehydrogenase E2 component (dihydrolipoamide succinyltransferase): sucB (SBO_0585).
6. Enzyme N6-(dihydrolipoyl)lysine <=> Enzyme N6-(lipoyl)lysine. Enzyme N6-(dihydrolipoyl)lysine + NAD+ <=> Enzyme N6-(lipoyl)lysine + NADH + H+ (R07618, EC 1.8.1.4). Catalysed by dihydrolipoyl dehydrogenase: lpdA (SBO_0105).
7. Succinyl-CoA <=> Succinate. ATP + Succinate + CoA <=> ADP + Orthophosphate + Succinyl-CoA (R00405, EC 6.2.1.5). Catalysed by succinyl-CoA synthetase alpha subunit: sucD (SBO_0587); succinyl-CoA synthetase beta subunit: sucC (SBO_0586).
8. Succinate <=> Fumarate. Quinone + Succinate <=> Hydroquinone + Fumarate (R02164, EC 1.3.5.1). Catalysed by succinate dehydrogenase flavoprotein subunit: sdhA (SBO_0581); succinate dehydrogenase iron-sulfur subunit: sdhB (SBO_0582); succinate dehydrogenase cytochrome b subunit: sdhC (SBO_0579); succinate dehydrogenase membrane anchor subunit: sdhD (SBO_0580); succinate dehydrogenase flavoprotein subunit: frdA (SBO_4302); succinate dehydrogenase iron-sulfur subunit: frdB (SBO_4303); succinate dehydrogenase subunit C: frdC (SBO_4304); succinate dehydrogenase subunit D: frdD (SBO_4305).
9. Fumarate <=> (S)-Malate. (S)-Malate <=> Fumarate + H2O (R01082, EC 4.2.1.2). Catalysed by fumarate hydratase D: SBO_1455; fumarate hydratase, class I: fumA (SBO_1524), fumB (SBO_4326); fumarate hydratase, class II: fumC (SBO_1525); fumarate hydratase E: yggD (SBO_3059).
10. (S)-Malate <=> Oxaloacetate. (S)-Malate + NAD+ <=> Oxaloacetate + NADH + H+ (R00342, EC 1.1.1.37). Catalysed by malate dehydrogenase: mdh (SBO_3153). Alternatively: (S)-Malate + Quinone <=> Oxaloacetate + Hydroquinone (R00361, EC 1.1.5.4). Catalysed by malate dehydrogenase (quinone): yojH (SBO_2097).

De novo purine biosynthesis, PRPP + glutamine => IMP (module M00048, complete in this genome)
1. 5-Phospho-alpha-D-ribose 1-diphosphate + L-Glutamine <=> 5-Phosphoribosylamine. 5-Phosphoribosylamine + Diphosphate + L-Glutamate <=> L-Glutamine + 5-Phospho-alpha-D-ribose 1-diphosphate + H2O (R01072, EC 2.4.2.14). Catalysed by amidophosphoribosyltransferase: purF (SBO_2349).
2. 5-Phosphoribosylamine <=> 5'-Phosphoribosylglycinamide. ATP + 5-Phosphoribosylamine + Glycine <=> ADP + Orthophosphate + 5'-Phosphoribosylglycinamide (R04144, EC 6.3.4.13). Catalysed by phosphoribosylamine---glycine ligase: purD (SBO_4026).
3. 5'-Phosphoribosylglycinamide <=> 5'-Phosphoribosyl-N-formylglycinamide. 10-Formyltetrahydrofolate + 5'-Phosphoribosylglycinamide <=> Tetrahydrofolate + 5'-Phosphoribosyl-N-formylglycinamide (R04325, EC 2.1.2.2). Catalysed by phosphoribosylglycinamide formyltransferase 1: purN (SBO_2521). Alternatively: Formate + ATP + 5'-Phosphoribosylglycinamide <=> ADP + Orthophosphate + 5'-Phosphoribosyl-N-formylglycinamide (R06974, EC 6.3.1.21). Catalysed by phosphoribosylglycinamide formyltransferase 2: purT (SBO_1157).
4. 5'-Phosphoribosyl-N-formylglycinamide <=> 2-(Formamido)-N1-(5'-phosphoribosyl)acetamidine. ATP + 5'-Phosphoribosyl-N-formylglycinamide + L-Glutamine + H2O <=> ADP + Orthophosphate + 2-(Formamido)-N1-(5'-phosphoribosyl)acetamidine + L-Glutamate (R04463, EC 6.3.5.3). Catalysed by phosphoribosylformylglycinamidine synthase: purL (SBO_2585).
5. 2-(Formamido)-N1-(5'-phosphoribosyl)acetamidine <=> Aminoimidazole ribotide. ATP + 2-(Formamido)-N1-(5'-phosphoribosyl)acetamidine <=> ADP + Orthophosphate + Aminoimidazole ribotide (R04208, EC 6.3.3.1). Catalysed by phosphoribosylformylglycinamidine cyclo-ligase: purM (SBO_2520).
6. Aminoimidazole ribotide <=> 5-Carboxyamino-1-(5-phospho-D-ribosyl)imidazole. ATP + Aminoimidazole ribotide + HCO3- <=> ADP + Orthophosphate + 5-Carboxyamino-1-(5-phospho-D-ribosyl)imidazole (R07404, EC 6.3.4.18). Catalysed by 5-(carboxyamino)imidazole ribonucleotide synthase: purK (SBO_0421).
7. 5-Carboxyamino-1-(5-phospho-D-ribosyl)imidazole <=> 1-(5-Phospho-D-ribosyl)-5-amino-4-imidazolecarboxylate (R07405, EC 5.4.99.18). Catalysed by 5-(carboxyamino)imidazole ribonucleotide mutase: purE (SBO_0420).
8. 1-(5-Phospho-D-ribosyl)-5-amino-4-imidazolecarboxylate <=> 1-(5'-Phosphoribosyl)-5-amino-4-(N-succinocarboxamide)-imidazole. ATP + 1-(5-Phospho-D-ribosyl)-5-amino-4-imidazolecarboxylate + L-Aspartate <=> ADP + Orthophosphate + 1-(5'-Phosphoribosyl)-5-amino-4-(N-succinocarboxamide)-imidazole (R04591, EC 6.3.2.6). Catalysed by phosphoribosylaminoimidazole-succinocarboxamide synthase: purC (SBO_2493).
9. 1-(5'-Phosphoribosyl)-5-amino-4-(N-succinocarboxamide)-imidazole <=> 1-(5'-Phosphoribosyl)-5-amino-4-imidazolecarboxamide. 1-(5'-Phosphoribosyl)-5-amino-4-(N-succinocarboxamide)-imidazole <=> Fumarate + 1-(5'-Phosphoribosyl)-5-amino-4-imidazolecarboxamide (R04559, EC 4.3.2.2). Catalysed by adenylosuccinate lyase: purB (SBO_1908).
10. 1-(5'-Phosphoribosyl)-5-amino-4-imidazolecarboxamide <=> 1-(5'-Phosphoribosyl)-5-formamido-4-imidazolecarboxamide. 10-Formyltetrahydrofolate + 1-(5'-Phosphoribosyl)-5-amino-4-imidazolecarboxamide <=> Tetrahydrofolate + 1-(5'-Phosphoribosyl)-5-formamido-4-imidazolecarboxamide (R04560, EC 2.1.2.3). Catalysed by phosphoribosylaminoimidazolecarboxamide formyltransferase / IMP cyclohydrolase: purH (SBO_4027).
11. 1-(5'-Phosphoribosyl)-5-formamido-4-imidazolecarboxamide <=> IMP. IMP + H2O <=> 1-(5'-Phosphoribosyl)-5-formamido-4-imidazolecarboxamide (R01127, EC 3.5.4.10). Catalysed by phosphoribosylaminoimidazolecarboxamide formyltransferase / IMP cyclohydrolase: purH.

Pentose phosphate pathway (Pentose phosphate cycle) (module M00004, complete in this genome)
1. beta-D-Glucose 6-phosphate <=> D-Glucono-1,5-lactone 6-phosphate. beta-D-Glucose 6-phosphate + NADP+ <=> D-Glucono-1,5-lactone 6-phosphate + NADPH + H+ (R02736, EC 1.1.1.363, 1.1.1.49). Catalysed by glucose-6-phosphate 1-dehydrogenase: zwf (SBO_1160). Alternatively: beta-D-Glucose 6-phosphate + NAD+ <=> D-Glucono-1,5-lactone 6-phosphate + NADH + H+ (R10907, EC 1.1.1.363). Catalysed by glucose-6-phosphate 1-dehydrogenase: zwf.
2. D-Glucono-1,5-lactone 6-phosphate <=> 6-Phospho-D-gluconate. D-Glucono-1,5-lactone 6-phosphate + H2O <=> 6-Phospho-D-gluconate (R02035, EC 3.1.1.31). Catalysed by 6-phosphogluconolactonase: ybhE (SBO_0654).
3. 6-Phospho-D-gluconate <=> D-Ribulose 5-phosphate. 6-Phospho-D-gluconate + NADP+ <=> D-Ribulose 5-phosphate + CO2 + NADPH + H+ (R01528, EC 1.1.1.44). Catalysed by 6-phosphogluconate dehydrogenase: gnd (SBO_0858). Alternatively: 6-Phospho-D-gluconate + NAD+ <=> D-Ribulose 5-phosphate + CO2 + NADH + H+ (R10221, EC 1.1.1.343). Catalysed by 6-phosphogluconate dehydrogenase: gnd.
4. D-Ribulose 5-phosphate <=> D-Xylulose 5-phosphate (R01529, EC 5.1.3.1). Catalysed by ribulose-phosphate 3-epimerase: rpe (SBO_3373).
5. From the product of step 3: D-Ribulose 5-phosphate <=> D-Ribose 5-phosphate. D-Ribose 5-phosphate <=> D-Ribulose 5-phosphate (R01056, EC 5.3.1.6). Catalysed by ribose 5-phosphate isomerase A: rpiA (SBO_3079); ribose 5-phosphate isomerase B: rpiB (SBO_4116).
6. D-Ribose 5-phosphate + D-Xylulose 5-phosphate <=> Sedoheptulose 7-phosphate + D-Glyceraldehyde 3-phosphate. Sedoheptulose 7-phosphate + D-Glyceraldehyde 3-phosphate <=> D-Ribose 5-phosphate + D-Xylulose 5-phosphate (R01641, EC 2.2.1.1). Catalysed by transketolase: tktA (SBO_3054).
7. Sedoheptulose 7-phosphate + D-Glyceraldehyde 3-phosphate <=> D-Erythrose 4-phosphate + D-Fructose 6-phosphate (R08575, EC 2.2.1.2). Catalysed by transaldolase: talB (SBO_0009).
8. D-Erythrose 4-phosphate + D-Xylulose 5-phosphate <=> D-Fructose 6-phosphate + D-Glyceraldehyde 3-phosphate. D-Fructose 6-phosphate + D-Glyceraldehyde 3-phosphate <=> D-Erythrose 4-phosphate + D-Xylulose 5-phosphate (R01067, EC 2.2.1.1). Catalysed by transketolase: tktA.
9. D-Fructose 6-phosphate <=> alpha-D-Glucose 6-phosphate. alpha-D-Glucose 6-phosphate <=> D-Fructose 6-phosphate (R13199, EC 5.3.1.9). Catalysed by glucose-6-phosphate isomerase: pgi (SBO_4053).
10. alpha-D-Glucose 6-phosphate <=> beta-D-Glucose 6-phosphate (R02739, EC 5.1.3.15, 5.3.1.9). Catalysed by glucose-6-phosphate 1-epimerase: yeaD (SBO_1313); glucose-6-phosphate isomerase: pgi.

Valine/isoleucine biosynthesis, pyruvate => valine / 2-oxobutanoate => isoleucine (module M00019, complete in this genome)
1. Pyruvate <=> (S)-2-Acetolactate. (S)-2-Acetolactate + CO2 <=> 2 Pyruvate (R00226, EC 2.2.1.6). Catalysed by acetolactate synthase I/II/III large subunit: ilvI (SBO_0065), ilvB (SBO_3698), ilvG (SBO_3779); acetolactate synthase I/III small subunit: ilvH (SBO_0066), ilvN (SBO_3699); acetolactate synthase II small subunit: ilvM (SBO_3780).
2. (S)-2-Acetolactate <=> 3-Hydroxy-3-methyl-2-oxobutanoic acid (R05071, EC 1.1.1.86). Catalysed by ketol-acid reductoisomerase: ilvC (SBO_3785).
3. 3-Hydroxy-3-methyl-2-oxobutanoic acid => (R)-2,3-Dihydroxy-3-methylbutanoate. (R)-2,3-Dihydroxy-3-methylbutanoate + NADP+ <=> 3-Hydroxy-3-methyl-2-oxobutanoic acid + NADPH + H+ (R04440, EC 1.1.1.86). Catalysed by ketol-acid reductoisomerase: ilvC.
  Alternative to steps 2-3: (S)-2-Acetolactate => (R)-2,3-Dihydroxy-3-methylbutanoate. (R)-2,3-Dihydroxy-3-methylbutanoate + NADP+ <=> (S)-2-Acetolactate + NADPH + H+ (R04439, EC 1.1.1.86). Catalysed by ketol-acid reductoisomerase: ilvC.
4. (R)-2,3-Dihydroxy-3-methylbutanoate <=> 3-Methyl-2-oxobutanoic acid. (R)-2,3-Dihydroxy-3-methylbutanoate <=> 3-Methyl-2-oxobutanoic acid + H2O (R04441, EC 4.2.1.9). Catalysed by dihydroxy-acid dehydratase: ilvD (SBO_3782).
5. 3-Methyl-2-oxobutanoic acid <=> L-Valine. L-Valine + 2-Oxoglutarate <=> 3-Methyl-2-oxobutanoic acid + L-Glutamate (R01214, EC 2.6.1.42). Catalysed by branched-chain amino acid aminotransferase: ilvE (SBO_3781).
6. New starting compound: 2-Oxobutanoate <=> (S)-2-Aceto-2-hydroxybutanoate. Pyruvate + 2-Oxobutanoate <=> (S)-2-Aceto-2-hydroxybutanoate + CO2 (R08648, EC 2.2.1.6). Catalysed by acetolactate synthase I/II/III large subunit: ilvI, ilvB, ilvG; acetolactate synthase I/III small subunit: ilvH, ilvN; acetolactate synthase II small subunit: ilvM.
7. (S)-2-Aceto-2-hydroxybutanoate <=> (R)-3-Hydroxy-3-methyl-2-oxopentanoate (R05069, EC 1.1.1.86). Catalysed by ketol-acid reductoisomerase: ilvC.
8. (R)-3-Hydroxy-3-methyl-2-oxopentanoate => (R)-2,3-Dihydroxy-3-methylpentanoate. (R)-2,3-Dihydroxy-3-methylpentanoate + NADP+ <=> (R)-3-Hydroxy-3-methyl-2-oxopentanoate + NADPH + H+ (R05068, EC 1.1.1.86). Catalysed by ketol-acid reductoisomerase: ilvC.
9. (R)-2,3-Dihydroxy-3-methylpentanoate <=> (S)-3-Methyl-2-oxopentanoic acid. (R)-2,3-Dihydroxy-3-methylpentanoate <=> (S)-3-Methyl-2-oxopentanoic acid + H2O (R05070, EC 4.2.1.9). Catalysed by dihydroxy-acid dehydratase: ilvD.
10. (S)-3-Methyl-2-oxopentanoic acid <=> L-Isoleucine. L-Isoleucine + 2-Oxoglutarate <=> (S)-3-Methyl-2-oxopentanoic acid + L-Glutamate (R02199, EC 2.6.1.42). Catalysed by branched-chain amino acid aminotransferase: ilvE.

Heme biosynthesis, plants and bacteria, glutamate => heme (module M00121, complete in this genome)
1. L-Glutamate <=> L-Glutamyl-tRNA(Glu). tRNA(Glu) + L-Glutamate + ATP <=> L-Glutamyl-tRNA(Glu) + Diphosphate + AMP (R05578, EC 6.1.1.17). Catalysed by glutamyl-tRNA synthetase: gltX (SBO_2426).
2. L-Glutamyl-tRNA(Glu) <=> (S)-4-Amino-5-oxopentanoate. L-Glutamyl-tRNA(Glu) + NADPH + H+ <=> (S)-4-Amino-5-oxopentanoate + tRNA(Glu) + NADP+ (R04109, EC 1.2.1.70). Catalysed by glutamyl-tRNA reductase: hemA (SBO_1857).
3. (S)-4-Amino-5-oxopentanoate <=> 5-Aminolevulinate. 5-Aminolevulinate <=> (S)-4-Amino-5-oxopentanoate (R02272, EC 5.4.3.8). Catalysed by glutamate-1-semialdehyde 2,1-aminomutase: hemL (SBO_0143).
4. 5-Aminolevulinate <=> Porphobilinogen. 2 5-Aminolevulinate <=> Porphobilinogen + 2 H2O (R00036, EC 4.2.1.24). Catalysed by porphobilinogen synthase: hemB (SBO_0263).
5. Porphobilinogen <=> Hydroxymethylbilane. 4 Porphobilinogen + H2O <=> Hydroxymethylbilane + 4 Ammonia (R00084, EC 2.5.1.61). Catalysed by hydroxymethylbilane synthase: hemC (SBO_3816).
6. Hydroxymethylbilane <=> Uroporphyrinogen III. Hydroxymethylbilane <=> Uroporphyrinogen III + H2O (R03165, EC 4.2.1.75). Catalysed by uroporphyrinogen-III synthase: hemD (SBO_3815).
7. Uroporphyrinogen III <=> Coproporphyrinogen III. Uroporphyrinogen III <=> Coproporphyrinogen III + 4 CO2 (R03197, EC 4.1.1.37). Catalysed by uroporphyrinogen decarboxylase: hemE (SBO_4018).
